One subsystem of MegaModel for ASV00125;seqs=240088;samples=1074 from 3 members (ModelSEED/MicrobiomeNotebooks), a genome-scale metabolic model of an organism or community that the file does not name: 4 reactions and 3 genes.
The model file names no subsystems; reactions are grouped by the subsystem or pathway that their identifiers have in BiGG, VMH, KEGG or MetaCyc, so a group may be only a fragment of its pathway.

1. glutamine synthetase (uaaAgld), EC 6.3.1.2
   Undecaprenyl-diphospho-N-acetylmuramoyl-(N-acetylglucosamine)-L-alanyl-D-glutamyl-L-lysyl-D-alanyl-D-alanine + ATP + Ammonium → Undecaprenyl-diphospho-N-acetylmuramoyl-(N-acetylglucosamine)-L-alanyl-D-glutaminyl-L-lysyl-D-alanyl-D-alanine + ADP + H+ + phosphate  (cytosol)
   Genes: ASJ35_RS08370
   MetaNetX MNXR83019

2. phospho-N-acetylmuramoyl-pentapeptide-transferase (gamma-glutamate), EC 2.7.8.13
   UDP-N-acetylmuramoyl-L-alanyl-gamma-D-glutamyl-L-lysyl-D-alanyl-D-alanine + Undecaprenyl phosphate → Undecaprenyl-diphospho-N-acetylmuramoyl-L-alanyl-gamma-D-glutamyl-L-lysyl-D-alanyl-D-alanine + UMP  (cytosol)
   Genes: ASJ35_RS12135
   MetaNetX MNXR55822

3. UDP-N-acetylglucosamine-N-acetylmuramyl-(pentapeptide)pyrophosphoryl-undecaprenol N-acetylglucosamine transferase, EC 2.4.1.227
   Undecaprenyl-diphospho-N-acetylmuramoyl-L-alanyl-gamma-D-glutamyl-L-lysyl-D-alanyl-D-alanine + UDP-N-acetyl-alpha-D-glucosamine(2-) → H+ + Undecaprenyl-diphospho-N-acetylmuramoyl-(N-acetylglucosamine)-L-alanyl-gamma-D-glutamyl-L-lysyl-D-alanyl-D-alanine + UDP  (cytosol)
   Genes: ASJ35_RS12145
   MetaNetX MNXR55984

4. glutamine synthetase (uaaGgla), EC 6.3.1.2
   Undecaprenyl-diphospho-N-acetylmuramoyl-(N-acetylglucosamine)-L-alanyl-gamma-D-glutamyl-L-lysyl-D-alanyl-D-alanine + ATP + Ammonium → Undecaprenyl-diphospho-N-acetylmuramoyl-(N-acetylglucosamine)-L-alanyl-D-isoglutaminyl-L-lysyl-D-alanyl-D-alanine + ADP + H+ + phosphate  (cytosol)
   Genes: ASJ35_RS08370
   MetaNetX MNXR83020

Subsystem: Peptidoglycan Metabolism